One subsystem of AGORA2 Rothia mucilaginosa NUM Rm6536, a genome-scale metabolic model of Rothia mucilaginosa NUM Rm6536, version 2.01: 79 reactions and 10 genes.

1. 1-tetradecanoyl-sn-glycerol 3-phosphate O-acyltransferase (n-C12:0), EC 2.3.1.51
   1-acyl-sn-glycerol 3-phosphate(2-) + Dodecanoyl-ACP (n-C12:0ACP) -> acyl carrier protein + 1,2-didodecanoyl-sn-glycerol 3-phosphate  (cytosol)
   Genes: Rothia_mucilaginosa_NUM_Rm6536__.RAST.CDS.1776 or Rothia_mucilaginosa_NUM_Rm6536__.RAST.CDS.1490 or Rothia_mucilaginosa_NUM_Rm6536__.RAST.CDS.200

2. 2-methylbutanoyl-CoA[acyl-carrier-protein] transferase, EC 2.3.1.180
   2-methylbutanoyl-CoA(4-) + acyl carrier protein <-> 2-methylbutanoyl-ACP,2-methylbutyryl-ACP + CoA  (cytosol)
   Genes: Rothia_mucilaginosa_NUM_Rm6536__.RAST.CDS.32

3. 14-methyl-hexa-decanoyl-ACP[acyl-carrier-protein] transferase, EC 2.3.1.180
   14-methyl-hexa-decanoyl-ACP + CoA <-> acyl carrier protein + fa12coa,Anteiso-C17:0 CoA Anteisoheptadecanoyl-CoA  (cytosol)
   Genes: Rothia_mucilaginosa_NUM_Rm6536__.RAST.CDS.32

4. 12-methyl-tetra-decanoyl-ACP[acyl-carrier-protein] transferase, EC 2.3.1.180
   12-methyl-tetra-decanoyl-ACP + CoA <-> acyl carrier protein + fa4coa,Anteiso-C15:0 CoA Anteisopentadecanoyl-CoA  (cytosol)
   Genes: Rothia_mucilaginosa_NUM_Rm6536__.RAST.CDS.32

5. 2-methylpropionyl-CoA[acyl-carrier-protein] transferase, EC 2.3.1.180
   acyl carrier protein + isobutyryl-CoA(4-) <-> 2-methylpropionyl-ACP,isobutyryl-ACP + CoA  (cytosol)
   Genes: Rothia_mucilaginosa_NUM_Rm6536__.RAST.CDS.32

6. 14-methyl-pentadecanoyl-ACP[acyl-carrier-protein] transferase, EC 2.3.1.180
   14-methyl-pentadecanoyl-ACP + CoA <-> acyl carrier protein + fa6coa,Iso-C16:0 CoA Isohexadecanoyl-CoA  (cytosol)
   Genes: Rothia_mucilaginosa_NUM_Rm6536__.RAST.CDS.32

7. 15-methyl-hexa-decanoyl-ACP[acyl-carrier-protein] transferase, EC 2.3.1.180
   15-methyl-hexa-decanoyl-ACP + CoA <-> acyl carrier protein + fa11coa, Iso-C17:0 CoA Isoheptadecanoyl-CoA  (cytosol)
   Genes: Rothia_mucilaginosa_NUM_Rm6536__.RAST.CDS.32

8. 13-methyl-tetra-decanoyl-ACP[acyl-carrier-protein] transferase, EC 2.3.1.180
   13-methyl-tetra-decanoyl-ACP + CoA <-> acyl carrier protein + fa3coa,Iso-C15:0 CoA Isopentadecanoyl-CoA  (cytosol)
   Genes: Rothia_mucilaginosa_NUM_Rm6536__.RAST.CDS.32

9. 12-methyl-tridecanoyl-ACP[acyl-carrier-protein] transferase, EC 2.3.1.180
   12-methyl-tridecanoyl-ACP + CoA <-> acyl carrier protein + fa1coa,Iso-C14:0 CoA Isotetradecanoyl-CoA  (cytosol)
   Genes: Rothia_mucilaginosa_NUM_Rm6536__.RAST.CDS.32

10. 3-methylbutanoyl-CoA[acyl-carrier-protein] transferase, EC 2.3.1.180
   acyl carrier protein + Isovaleryl-CoA <-> 3-methylbutanoyl-ACP,isovaleryl-ACP + CoA  (cytosol)
   Genes: Rothia_mucilaginosa_NUM_Rm6536__.RAST.CDS.32

11. hexadecanoyl-ACP[acyl-carrier-protein] transferase, EC 2.3.1.180
   CoA + Palmitoyl-ACP (n-C16:0ACP) <-> acyl carrier protein + Palmitoyl-CoA (n-C16:0CoA)  (cytosol)
   Genes: Rothia_mucilaginosa_NUM_Rm6536__.RAST.CDS.32

12. stearyl-ACP[acyl-carrier-protein] transferase, EC 2.3.1.180
   CoA + Octadecanoyl-ACP (n-C18:0ACP) <-> acyl carrier protein + Stearoyl-CoA (n-C18:0CoA)  (cytosol)
   Genes: Rothia_mucilaginosa_NUM_Rm6536__.RAST.CDS.32

13. tetradecanoyl-ACP[acyl-carrier-protein] transferase, EC 2.3.1.180
   CoA + Myristoyl-ACP (n-C14:0ACP) <-> acyl carrier protein + Tetradecanoyl-CoA (n-C14:0CoA)  (cytosol)
   Genes: Rothia_mucilaginosa_NUM_Rm6536__.RAST.CDS.32

14. myristoyl-1-acylglycerol-3-phosphate O-acyltransferase, EC 2.3.1.51
   1-tetradecanoyl-sn-glycerol 3-phosphate + Tetradecanoyl-CoA (n-C14:0CoA) -> CoA + 1,2-ditetradecanoyl-sn-glycerol 3-phosphate  (cytosol)
   Genes: Rothia_mucilaginosa_NUM_Rm6536__.RAST.CDS.1490 or Rothia_mucilaginosa_NUM_Rm6536__.RAST.CDS.1776 or Rothia_mucilaginosa_NUM_Rm6536__.RAST.CDS.200

15. CDP-diacylglycerol synthetase (n-C14:0), EC 2.7.7.41
   CTP + H+ + 1,2-ditetradecanoyl-sn-glycerol 3-phosphate -> CDP-1,2-ditetradecanoylglycerol + Diphosphate  (cytosol)
   Genes: Rothia_mucilaginosa_NUM_Rm6536__.RAST.CDS.310

16. Phosphatidylglycerol synthase (n-C14:0), EC 2.7.8.5
   CDP-1,2-ditetradecanoylglycerol + Glycerol 3-phosphate -> CMP + H+ + Phosphatidylglycerophosphate (ditetradecanoyl, n-C14:0)  (cytosol)
   Genes: Rothia_mucilaginosa_NUM_Rm6536__.RAST.CDS.277

17. stearoyl-1-acylglycerol-3-phosphate O-acyltransferase, EC 2.3.1.51
   1-octadecanoyl-sn-glycerol 3-phosphate + Stearoyl-CoA (n-C18:0CoA) -> CoA + 1,2-dioctadecanoyl-sn-glycerol 3-phosphate  (cytosol)
   Genes: Rothia_mucilaginosa_NUM_Rm6536__.RAST.CDS.200 or Rothia_mucilaginosa_NUM_Rm6536__.RAST.CDS.1776 or Rothia_mucilaginosa_NUM_Rm6536__.RAST.CDS.1490

18. CDP-diacylglycerol synthetase (n-C18:0), EC 2.7.7.41
   CTP + H+ + 1,2-dioctadecanoyl-sn-glycerol 3-phosphate -> CDP-1,2-dioctadecanoylglycerol + Diphosphate  (cytosol)
   Genes: Rothia_mucilaginosa_NUM_Rm6536__.RAST.CDS.310

19. Phosphatidylglycerol synthase (n-C18:0), EC 2.7.8.5
   CDP-1,2-dioctadecanoylglycerol + Glycerol 3-phosphate -> CMP + H+ + Phosphatidylglycerophosphate (dioctadecanoyl, n-C18:0)  (cytosol)
   Genes: Rothia_mucilaginosa_NUM_Rm6536__.RAST.CDS.277

20. phosphatidylglycerol phosphate phosphatase (n-C18:0), EC 3.1.3.27
   H2O + Phosphatidylglycerophosphate (dioctadecanoyl, n-C18:0) -> Phosphatidylglycerol (dioctadecanoyl, n-C18:0) + phosphate  (cytosol)

21. stearoyl-cardiolipin synthase, EC 2.7.8.-
   2 Phosphatidylglycerol (dioctadecanoyl, n-C18:0) <-> cardiolipin (tetraoctadecanoyl, n-C18:0) + Glycerol  (cytosol)
   Genes: Rothia_mucilaginosa_NUM_Rm6536__.RAST.CDS.585

22. myristoyl-cardiolipin synthase, EC 2.7.8.-
   2 Phosphatidylglycerol (ditetradecanoyl, n-C14:0) <-> cardiolipin (tetratetradecanoyl, n-C14:0) + Glycerol  (cytosol)
   Genes: Rothia_mucilaginosa_NUM_Rm6536__.RAST.CDS.585

23. palmitoyl-cardiolipin synthase, EC 2.7.8.-
   2 Phosphatidylglycerol (dihexadecanoyl, n-C16:0) <-> cardiolipin (tetrahexadecanoyl, n-C16:0) + Glycerol  (cytosol)
   Genes: Rothia_mucilaginosa_NUM_Rm6536__.RAST.CDS.585

24. anteisopentadecanoyl-cardiolipin synthase, EC 2.7.8.-
   2 Phosphatidylglycerol (12-methyl-tetradecanoyl, anteiso-C15) <-> cardiolipin (12-methyl-tetradecanoyl, anteiso-C15) + Glycerol  (cytosol)
   Genes: Rothia_mucilaginosa_NUM_Rm6536__.RAST.CDS.585

25. anteisoheptadecanoyl-cardiolipin synthase, EC 2.7.8.-
   2 Phosphatidylglycerol (14-methyl-hexadecanoyl, anteiso-C17) <-> cardiolipin (14-methyl-hexadecanoyl, anteiso-C17) + Glycerol  (cytosol)
   Genes: Rothia_mucilaginosa_NUM_Rm6536__.RAST.CDS.585

26. isotetradecanoyl-cardiolipin synthase, EC 2.7.8.-
   2 Phosphatidylglycerol (12-methyltridecanoyl, iso-C14) <-> cardiolipin (12-methyl-tridecanoyl, iso-C14) + Glycerol  (cytosol)
   Genes: Rothia_mucilaginosa_NUM_Rm6536__.RAST.CDS.585

27. isopentadecanoyl-cardiolipin synthase, EC 2.7.8.-
   2 Phosphatidylglycerol (13-methyltetradecanoyl, iso-C15) <-> cardiolipin (13-methyl-tetradecanoyl, iso-C15) + Glycerol  (cytosol)
   Genes: Rothia_mucilaginosa_NUM_Rm6536__.RAST.CDS.585

28. isohexadecanoyl-cardiolipin synthase, EC 2.7.8.-
   2 Phosphatidylglycerol (14-methylpentadecanoyl, iso-C16) <-> cardiolipin (14-methyl-pentadecanoyl, iso-C16) + Glycerol  (cytosol)
   Genes: Rothia_mucilaginosa_NUM_Rm6536__.RAST.CDS.585

29. isoheptadecanoyl-cardiolipin synthase, EC 2.7.8.-
   2 Phosphatidylglycerol (15-methyl-hexadecanoyl, iso-C17) <-> cardiolipin (15-methyl-hexadecanoyl, iso-C17) + Glycerol  (cytosol)
   Genes: Rothia_mucilaginosa_NUM_Rm6536__.RAST.CDS.585

30. Glycerol Kinase, EC 2.7.1.30
   ATP + Glycerol -> ADP + Glycerol 3-phosphate + H+  (cytosol)
   Genes: Rothia_mucilaginosa_NUM_Rm6536__.RAST.CDS.217

31. glycerol-3-phosphate acyltransferase (C18:0), EC 2.3.1.15
   Glycerol 3-phosphate + Octadecanoyl-ACP (n-C18:0ACP) -> 1-octadecanoyl-sn-glycerol 3-phosphate + acyl carrier protein  (cytosol)

32. 1-octadecanoyl-sn-glycerol 3-phosphate O-acyltransferase (n-C18:0), EC 2.3.1.51
   1-octadecanoyl-sn-glycerol 3-phosphate + Octadecanoyl-ACP (n-C18:0ACP) -> acyl carrier protein + 1,2-dioctadecanoyl-sn-glycerol 3-phosphate  (cytosol)
   Genes: Rothia_mucilaginosa_NUM_Rm6536__.RAST.CDS.1776 or Rothia_mucilaginosa_NUM_Rm6536__.RAST.CDS.1490 or Rothia_mucilaginosa_NUM_Rm6536__.RAST.CDS.200

33. anteisoheptadecanoyl-glycerol-3-phosphate O-acyltransferase, EC 2.3.1.15
   fa12coa,Anteiso-C17:0 CoA Anteisoheptadecanoyl-CoA + Glycerol 3-phosphate -> 1-anteisoheptadecanoyl-sn-glycerol 3-phosphate (14-methyl-hexadecanoyl, anteiso-C17) + CoA  (cytosol)

34. anteisoheptadecanoyl-1-acylglycerol-3-phosphate O-acyltransferase, EC 2.3.1.51
   1-anteisoheptadecanoyl-sn-glycerol 3-phosphate (14-methyl-hexadecanoyl, anteiso-C17) + fa12coa,Anteiso-C17:0 CoA Anteisoheptadecanoyl-CoA -> CoA + 1,2-dianteisoheptadecanoyl-sn-glycerol 3-phosphate (14-methyl-hexadecanoyl, anteiso-C17)  (cytosol)
   Genes: Rothia_mucilaginosa_NUM_Rm6536__.RAST.CDS.200 or Rothia_mucilaginosa_NUM_Rm6536__.RAST.CDS.1776 or Rothia_mucilaginosa_NUM_Rm6536__.RAST.CDS.1490

35. anteisoheptadecanoyl-phosphatidate cytidylyltransferase, EC 2.7.7.41
   CTP + H+ + 1,2-dianteisoheptadecanoyl-sn-glycerol 3-phosphate (14-methyl-hexadecanoyl, anteiso-C17) -> CDP-1,2-dianteisoheptadecanoylglycerol (14-methyl-hexadecanoyl, anteiso-C17) + Diphosphate  (cytosol)
   Genes: Rothia_mucilaginosa_NUM_Rm6536__.RAST.CDS.310

36. anteisoheptadecanoyl-CDPdiacylglycerolsn-glycerol-3-phosphate 3-phosphatidyltransferase, EC 2.7.8.5
   CDP-1,2-dianteisoheptadecanoylglycerol (14-methyl-hexadecanoyl, anteiso-C17) + Glycerol 3-phosphate -> CMP + H+ + Phosphatidylglycerophosphate (14-methyl-hexadecanoyl, anteiso-C17)  (cytosol)
   Genes: Rothia_mucilaginosa_NUM_Rm6536__.RAST.CDS.277

37. anteisoheptadecanoyl-Phosphatidylglycerophosphate phosphohydrolase, EC 3.1.3.27
   H2O + Phosphatidylglycerophosphate (14-methyl-hexadecanoyl, anteiso-C17) -> Phosphatidylglycerol (14-methyl-hexadecanoyl, anteiso-C17) + phosphate  (cytosol)

38. anteisoheptadecanoyl-CDPdiacylglycerol-serine O-phosphatidyltransferase, EC 2.7.8.8
   CDP-1,2-dianteisoheptadecanoylglycerol (14-methyl-hexadecanoyl, anteiso-C17) + L-serine -> CMP + H+ + Phosphatidylserine (14-methyl-hexadecanoyl, anteiso-C17)  (cytosol)

39. anteisoheptadecanoyl-phosphatidylserine decarboxylase, EC 4.1.1.65
   H+ + Phosphatidylserine (14-methyl-hexadecanoyl, anteiso-C17) -> CO2 + Phosphatidylethanolamine (14-methyl-hexadecanoyl, anteiso-C17)  (cytosol)

40. isoheptadecanoyl-glycerol-3-phosphate O-acyltransferase, EC 2.3.1.15
   Glycerol 3-phosphate + fa11coa, Iso-C17:0 CoA Isoheptadecanoyl-CoA -> 1-isoheptadecanoyl-sn-glycerol 3-phosphate (15-methyl-hexadecanoyl, iso-C17) + CoA  (cytosol)

41. isoheptadecanoyl-1-acylglycerol-3-phosphate O-acyltransferase, EC 2.3.1.51
   1-isoheptadecanoyl-sn-glycerol 3-phosphate (15-methyl-hexadecanoyl, iso-C17) + fa11coa, Iso-C17:0 CoA Isoheptadecanoyl-CoA -> CoA + 1,2-diisoheptadecanoyl-sn-glycerol 3-phosphate (15-methyl-hexadecanoyl, iso-C17)  (cytosol)
   Genes: Rothia_mucilaginosa_NUM_Rm6536__.RAST.CDS.1776 or Rothia_mucilaginosa_NUM_Rm6536__.RAST.CDS.1490 or Rothia_mucilaginosa_NUM_Rm6536__.RAST.CDS.200

42. isoheptadecanoyl-phosphatidate cytidylyltransferase, EC 2.7.7.41
   CTP + H+ + 1,2-diisoheptadecanoyl-sn-glycerol 3-phosphate (15-methyl-hexadecanoyl, iso-C17) -> CDP-1,2-diisoheptadecanoylglycerol (15-methyl-hexadecanoyl, iso-C17) + Diphosphate  (cytosol)
   Genes: Rothia_mucilaginosa_NUM_Rm6536__.RAST.CDS.310

43. isoheptadecanoyl-CDPdiacylglycerolsn-glycerol-3-phosphate 3-phosphatidyltransferase, EC 2.7.8.5
   CDP-1,2-diisoheptadecanoylglycerol (15-methyl-hexadecanoyl, iso-C17) + Glycerol 3-phosphate -> CMP + H+ + Phosphatidylglycerophosphate (15-methyl-hexadecanoyl, iso-C17)  (cytosol)
   Genes: Rothia_mucilaginosa_NUM_Rm6536__.RAST.CDS.277

44. isoheptadecanoyl-Phosphatidylglycerophosphate phosphohydrolase, EC 3.1.3.27
   H2O + Phosphatidylglycerophosphate (15-methyl-hexadecanoyl, iso-C17) -> Phosphatidylglycerol (15-methyl-hexadecanoyl, iso-C17) + phosphate  (cytosol)

45. isoheptadecanoyl-CDPdiacylglycerol-serine O-phosphatidyltransferase, EC 2.7.8.8
   CDP-1,2-diisoheptadecanoylglycerol (15-methyl-hexadecanoyl, iso-C17) + L-serine -> CMP + H+ + Phosphatidylserine (15-methyl-hexadecanoyl, iso-C17)  (cytosol)

46. isoheptadecanoyl-phosphatidylserine decarboxylase, EC 4.1.1.65
   H+ + Phosphatidylserine (15-methyl-hexadecanoyl, iso-C17) -> CO2 + Phosphatidylethanolamine (15-methyl-hexadecanoyl, iso-C17)  (cytosol)

47. glycerol-3-phosphate cytidylyltransferase, EC 2.7.7.39
   CTP + Glycerol 3-phosphate + H+ -> CDPglycerol + Diphosphate  (cytosol)
   Genes: Rothia_mucilaginosa_NUM_Rm6536__.RAST.CDS.371

48. Glycerol-3-Phosphate Dehydrogenase (NAD), EC 1.1.1.94
   Glycerol 3-phosphate + NAD+ <-> Dihydroxyacetone phosphate + H+ + NADH  (cytosol)
   Genes: Rothia_mucilaginosa_NUM_Rm6536__.RAST.CDS.1491

49. glycerol-3-phosphate dehydrogenase (NADP), EC 1.1.1.94
   Glycerol 3-phosphate + NADP+ -> Dihydroxyacetone phosphate + H+ + NADPH  (cytosol)
   Genes: Rothia_mucilaginosa_NUM_Rm6536__.RAST.CDS.1491

50. Phosphatidylglycerol synthase (n-C12:0), EC 2.7.8.5
   CDP-1,2-didodecanoylglycerol + Glycerol 3-phosphate -> CMP + H+ + Phosphatidylglycerophosphate (didodecanoyl, n-C12:0)  (cytosol)
   Genes: Rothia_mucilaginosa_NUM_Rm6536__.RAST.CDS.277

51. Phosphatidylglycerol synthase (n-C14:1), EC 2.7.8.5
   CDP-1,2-ditetradec-7-enoylglycerol + Glycerol 3-phosphate -> CMP + H+ + Phosphatidylglycerophosphate (ditetradec-7-enoyl, n-C14:1)  (cytosol)
   Genes: Rothia_mucilaginosa_NUM_Rm6536__.RAST.CDS.277

52. Phosphatidylglycerol synthase (n-C16:0), EC 2.7.8.5
   CDP-1,2-dihexadecanoylglycerol + Glycerol 3-phosphate -> CMP + H+ + Phosphatidylglycerophosphate (dihexadecanoyl, n-C16:0)  (cytosol)
   Genes: Rothia_mucilaginosa_NUM_Rm6536__.RAST.CDS.277

53. Phosphatidylglycerol synthase (n-C16:1), EC 2.7.8.5
   CDP-1,2-dihexadec-9-enoylglycerol + Glycerol 3-phosphate -> CMP + H+ + Phosphatidylglycerophosphate (dihexadec-9-enoyl, n-C16:1)  (cytosol)
   Genes: Rothia_mucilaginosa_NUM_Rm6536__.RAST.CDS.277

54. Phosphatidylglycerol synthase (n-C18:1), EC 2.7.8.5
   CDP-1,2-dioctadec-11-enoylglycerol + Glycerol 3-phosphate -> CMP + H+ + Phosphatidylglycerophosphate (dioctadec-11-enoyl, n-C18:1)  (cytosol)
   Genes: Rothia_mucilaginosa_NUM_Rm6536__.RAST.CDS.277

55. anteisopentadecanoyl-CDPdiacylglycerolsn-glycerol-3-phosphate 3-phosphatidyltransferase, EC 2.7.8.5
   CDP-1,2-dianteisopentadecanoylglycerol (12-methyl-tetradecanoyl, anteiso-C15) + Glycerol 3-phosphate -> CMP + H+ + Phosphatidylglycerophosphate (12-methyl-tetradecanoyl, anteiso-C15)  (cytosol)
   Genes: Rothia_mucilaginosa_NUM_Rm6536__.RAST.CDS.277

56. isotetradecanoyl-CDPdiacylglycerolsn-glycerol-3-phosphate 3-phosphatidyltransferase, EC 2.7.8.5
   CDP-1,2-diisotetradecanoylglycerol (12-methyl-tridecanoyl, iso-C14) + Glycerol 3-phosphate -> CMP + H+ + Phosphatidylglycerophosphate (12-methyltridecanoyl, iso-C14)  (cytosol)
   Genes: Rothia_mucilaginosa_NUM_Rm6536__.RAST.CDS.277

57. isopentadecanoyl-CDPdiacylglycerolsn-glycerol-3-phosphate 3-phosphatidyltransferase, EC 2.7.8.5
   CDP-1,2-diisopentadecanoylglycerol (13-methyl-tetradecanoyl, iso-C15) + Glycerol 3-phosphate -> CMP + H+ + Phosphatidylglycerophosphate (13-methyltetradecanoyl, iso-C15)  (cytosol)
   Genes: Rothia_mucilaginosa_NUM_Rm6536__.RAST.CDS.277

58. isohexadecanoyl-CDPdiacylglycerolsn-glycerol-3-phosphate 3-phosphatidyltransferase, EC 2.7.8.5
   CDP-1,2-diisohexadecanoylglycerol (14-methyl-pentadecanoyl, iso-C16) + Glycerol 3-phosphate -> CMP + H+ + Phosphatidylglycerophosphate (14-methylpentadecanoyl, iso-C16)  (cytosol)
   Genes: Rothia_mucilaginosa_NUM_Rm6536__.RAST.CDS.277

59. Phosphatidylserine syntase (n-C18:0), EC 2.7.8.8
   CDP-1,2-dioctadecanoylglycerol + L-serine -> CMP + H+ + phosphatidylserine (dioctadecanoyl, n-C18:0)  (cytosol)

60. Phosphatidylserine decarboxylase (n-C18:0), EC 4.1.1.65
   H+ + phosphatidylserine (dioctadecanoyl, n-C18:0) -> CO2 + phosphatidylethanolamine (dioctadecanoyl, n-C18:0)  (cytosol)

61. palmitoyl-1-acylglycerol-3-phosphate O-acyltransferase, EC 2.3.1.51
   1-hexadecanoyl-sn-glycerol 3-phosphate + Palmitoyl-CoA (n-C16:0CoA) -> CoA + 1,2-dihexadecanoyl-sn-glycerol 3-phosphate  (cytosol)
   Genes: Rothia_mucilaginosa_NUM_Rm6536__.RAST.CDS.1776 or Rothia_mucilaginosa_NUM_Rm6536__.RAST.CDS.1490 or Rothia_mucilaginosa_NUM_Rm6536__.RAST.CDS.200

62. CDP-diacylglycerol synthetase (n-C16:0), EC 2.7.7.41
   CTP + H+ + 1,2-dihexadecanoyl-sn-glycerol 3-phosphate -> CDP-1,2-dihexadecanoylglycerol + Diphosphate  (cytosol)
   Genes: Rothia_mucilaginosa_NUM_Rm6536__.RAST.CDS.310

63. isotetradecanoyl-1-acylglycerol-3-phosphate O-acyltransferase, EC 2.3.1.51
   1-isotetradecanoyl-sn-glycerol 3-phosphate (12-methyl-tridecanoyl, iso-C14) + fa1coa,Iso-C14:0 CoA Isotetradecanoyl-CoA -> CoA + H+ + 1,2-diisotetradecanoyl-sn-glycerol 3-phosphate (12-methyl-tridecanoyl, iso-C14)  (cytosol)
   Genes: Rothia_mucilaginosa_NUM_Rm6536__.RAST.CDS.1776 or Rothia_mucilaginosa_NUM_Rm6536__.RAST.CDS.1490 or Rothia_mucilaginosa_NUM_Rm6536__.RAST.CDS.200

64. isotetradecanoyl-phosphatidate cytidylyltransferase, EC 2.7.7.41
   CTP + H+ + 1,2-diisotetradecanoyl-sn-glycerol 3-phosphate (12-methyl-tridecanoyl, iso-C14) -> CDP-1,2-diisotetradecanoylglycerol (12-methyl-tridecanoyl, iso-C14) + Diphosphate  (cytosol)
   Genes: Rothia_mucilaginosa_NUM_Rm6536__.RAST.CDS.310

65. isopentadecanoyl-1-acylglycerol-3-phosphate O-acyltransferase, EC 2.3.1.51
   1-isopentadecanoyl-sn-glycerol 3-phosphate (13-methyl-tetradecanoyl, iso-C15) + fa3coa,Iso-C15:0 CoA Isopentadecanoyl-CoA -> CoA + H+ + 1,2-diisopentadecanoyl-sn-glycerol 3-phosphate (13-methyl-tetradecanoyl, iso-C15)  (cytosol)
   Genes: Rothia_mucilaginosa_NUM_Rm6536__.RAST.CDS.1490 or Rothia_mucilaginosa_NUM_Rm6536__.RAST.CDS.1776 or Rothia_mucilaginosa_NUM_Rm6536__.RAST.CDS.200

66. isopentadecanoyl-phosphatidate cytidylyltransferase, EC 2.7.7.41
   CTP + H+ + 1,2-diisopentadecanoyl-sn-glycerol 3-phosphate (13-methyl-tetradecanoyl, iso-C15) -> CDP-1,2-diisopentadecanoylglycerol (13-methyl-tetradecanoyl, iso-C15) + Diphosphate  (cytosol)
   Genes: Rothia_mucilaginosa_NUM_Rm6536__.RAST.CDS.310

67. isohexadecanoyl-1-acylglycerol-3-phosphate O-acyltransferase, EC 2.3.1.51
   1-isohexadecanoyl-sn-glycerol 3-phosphate (14-methyl-pentadecanoyl, iso-C16) + fa6coa,Iso-C16:0 CoA Isohexadecanoyl-CoA -> CoA + H+ + 1,2-diisohexadecanoyl-sn-glycerol 3-phosphate (14-methyl-pentadecanoyl, iso-C16)  (cytosol)
   Genes: Rothia_mucilaginosa_NUM_Rm6536__.RAST.CDS.1490 or Rothia_mucilaginosa_NUM_Rm6536__.RAST.CDS.1776 or Rothia_mucilaginosa_NUM_Rm6536__.RAST.CDS.200

68. isohexadecanoyl-phosphatidate cytidylyltransferase, EC 2.7.7.41
   CTP + H+ + 1,2-diisohexadecanoyl-sn-glycerol 3-phosphate (14-methyl-pentadecanoyl, iso-C16) -> CDP-1,2-diisohexadecanoylglycerol (14-methyl-pentadecanoyl, iso-C16) + Diphosphate  (cytosol)
   Genes: Rothia_mucilaginosa_NUM_Rm6536__.RAST.CDS.310

69. anteisopentadecanoyl-1-acylglycerol-3-phosphate O-acyltransferase, EC 2.3.1.51
   1-anteisopentadecanoyl-sn-glycerol 3-phosphate (12-methyl-tetradecanoyl, anteiso-C15) + fa4coa,Anteiso-C15:0 CoA Anteisopentadecanoyl-CoA -> CoA + H+ + 1,2-dianteisopentadecanoyl-sn-glycerol 3-phosphate (12-methyl-tetradecanoyl, anteiso-C15)  (cytosol)
   Genes: Rothia_mucilaginosa_NUM_Rm6536__.RAST.CDS.200 or Rothia_mucilaginosa_NUM_Rm6536__.RAST.CDS.1776 or Rothia_mucilaginosa_NUM_Rm6536__.RAST.CDS.1490

70. anteisopentadecanoyl-phosphatidate cytidylyltransferase, EC 2.7.7.41
   CTP + H+ + 1,2-dianteisopentadecanoyl-sn-glycerol 3-phosphate (12-methyl-tetradecanoyl, anteiso-C15) -> CDP-1,2-dianteisopentadecanoylglycerol (12-methyl-tetradecanoyl, anteiso-C15) + Diphosphate  (cytosol)
   Genes: Rothia_mucilaginosa_NUM_Rm6536__.RAST.CDS.310

71. CDP-diacylglycerol synthetase (n-C12:0), EC 2.7.7.41
   CTP + H+ + 1,2-didodecanoyl-sn-glycerol 3-phosphate -> CDP-1,2-didodecanoylglycerol + Diphosphate  (cytosol)
   Genes: Rothia_mucilaginosa_NUM_Rm6536__.RAST.CDS.310

72. 1-tetradecanoyl-sn-glycerol 3-phosphate O-acyltransferase (n-C14:0), EC 2.3.1.51
   1-tetradecanoyl-sn-glycerol 3-phosphate + Myristoyl-ACP (n-C14:0ACP) -> acyl carrier protein + 1,2-ditetradecanoyl-sn-glycerol 3-phosphate  (cytosol)
   Genes: Rothia_mucilaginosa_NUM_Rm6536__.RAST.CDS.1490 or Rothia_mucilaginosa_NUM_Rm6536__.RAST.CDS.1776 or Rothia_mucilaginosa_NUM_Rm6536__.RAST.CDS.200

73. 1-tetradec-7-enoyl-sn-glycerol 3-phosphate O-acyltransferase (n-C14:1), EC 2.3.1.51
   1-tetradec-7-enoyl-sn-glycerol 3-phosphate + cis-tetradec-7-enoyl-[acyl-carrier protein] (n-C14:1) -> acyl carrier protein + 1,2-ditetradec-7-enoyl-sn-glycerol 3-phosphate  (cytosol)
   Genes: Rothia_mucilaginosa_NUM_Rm6536__.RAST.CDS.1490 or Rothia_mucilaginosa_NUM_Rm6536__.RAST.CDS.1776 or Rothia_mucilaginosa_NUM_Rm6536__.RAST.CDS.200

74. CDP-diacylglycerol synthetase (n-C14:1), EC 2.7.7.41
   CTP + H+ + 1,2-ditetradec-7-enoyl-sn-glycerol 3-phosphate -> CDP-1,2-ditetradec-7-enoylglycerol + Diphosphate  (cytosol)
   Genes: Rothia_mucilaginosa_NUM_Rm6536__.RAST.CDS.310

75. 1-hexadecanoyl-sn-glycerol 3-phosphate O-acyltransferase (n-C16:0), EC 2.3.1.51
   1-hexadecanoyl-sn-glycerol 3-phosphate + Palmitoyl-ACP (n-C16:0ACP) -> acyl carrier protein + 1,2-dihexadecanoyl-sn-glycerol 3-phosphate  (cytosol)
   Genes: Rothia_mucilaginosa_NUM_Rm6536__.RAST.CDS.200 or Rothia_mucilaginosa_NUM_Rm6536__.RAST.CDS.1776 or Rothia_mucilaginosa_NUM_Rm6536__.RAST.CDS.1490

76. 1-hexadec-7-enoyl-sn-glycerol 3-phosphate O-acyltransferase (n-C16:1), EC 2.3.1.51
   1-hexadec-9-enoyl-sn-glycerol 3-phosphate + cis-hexadec-9-enoyl-[acyl-carrier protein] (n-C16:1) -> acyl carrier protein + 1,2-dihexadec-9-enoyl-sn-glycerol 3-phosphate  (cytosol)
   Genes: Rothia_mucilaginosa_NUM_Rm6536__.RAST.CDS.200 or Rothia_mucilaginosa_NUM_Rm6536__.RAST.CDS.1490 or Rothia_mucilaginosa_NUM_Rm6536__.RAST.CDS.1776

77. CDP-diacylglycerol synthetase (n-C16:1), EC 2.7.7.41
   CTP + H+ + 1,2-dihexadec-9-enoyl-sn-glycerol 3-phosphate -> CDP-1,2-dihexadec-9-enoylglycerol + Diphosphate  (cytosol)
   Genes: Rothia_mucilaginosa_NUM_Rm6536__.RAST.CDS.310

78. 1-octadec-7-enoyl-sn-glycerol 3-phosphate O-acyltransferase (n-C18:1), EC 2.3.1.51
   1-octadec-11-enoyl-sn-glycerol 3-phosphate + cis-octadec-11-enoyl-[acyl-carrier protein] (n-C18:1) -> acyl carrier protein + 1,2-dioctadec-11-enoyl-sn-glycerol 3-phosphate  (cytosol)
   Genes: Rothia_mucilaginosa_NUM_Rm6536__.RAST.CDS.1490 or Rothia_mucilaginosa_NUM_Rm6536__.RAST.CDS.1776 or Rothia_mucilaginosa_NUM_Rm6536__.RAST.CDS.200

79. CDP-diacylglycerol synthetase (n-C18:1), EC 2.7.7.41
   CTP + H+ + 1,2-dioctadec-11-enoyl-sn-glycerol 3-phosphate -> CDP-1,2-dioctadec-11-enoylglycerol + Diphosphate  (cytosol)
   Genes: Rothia_mucilaginosa_NUM_Rm6536__.RAST.CDS.310

Subsystem: Glycerophospholipid metabolism